alpha-Linolenic acid metabolism in Chlamydia trachomatis D/SotonD1
Subsystem of Path2Models BMID000000142166, a genome-scale metabolic model of Chlamydia trachomatis D/SotonD1. It holds 1 reaction and 1 gene.
The model assigns no subsystems; reactions are grouped by the KEGG pathway of their KEGG reaction, so a group may be only a fragment of its pathway. Arrows are two-way because the pipeline did not curate directions.

- H2O + jasmonoyl-CoA <=> H(+) + CoA + (+)-7-iso-jasmonate in the intracellular. R07902 (EC 3.1.2.20, 3.2.1.-), encoded by MetaCyc_GJU4_566_MONOMER.